Pentose phosphate pathway in Enterobacter cloacae subsp cloacae ATCC 13047
Subsystem of EMBL GEMs Enterobacter cloacae subsp cloacae ATCC 13047, a genome-scale metabolic model of Enterobacter cloacae subsp cloacae ATCC 13047. It holds 13 reactions and 16 genes.
The model file names no subsystems; reactions are grouped by the subsystem or pathway that their identifiers have in BiGG, VMH, KEGG or MetaCyc, so a group may be only a fragment of its pathway.

1. Glucose 6-phosphate dehydrogenase (G6PDH2r), EC 1.1.1.49
   D-Glucose 6-phosphate + NADP+ <-> 6-phospho-D-glucono-1,5-lactone + H+ + NADPH  (cytosol)
   Genes: YP_003611955.1

2. 6-phosphogluconolactonase (PGL), EC 3.1.1.31
   6-phospho-D-glucono-1,5-lactone + H2O -> 6-Phospho-D-gluconate + H+  (cytosol)
   Genes: YP_003613455.1

3. 6-phosphogluconate dehydratase (EDD), EC 4.2.1.12
   6-Phospho-D-gluconate -> 2-Dehydro-3-deoxy-D-gluconate 6-phosphate + H2O  (cytosol)
   Genes: YP_003611956.1

4. 2-dehydro-3-deoxy-phosphogluconate aldolase (EDA), EC 4.1.2.55
   2-Dehydro-3-deoxy-D-gluconate 6-phosphate -> Glyceraldehyde 3-phosphate + Pyruvate  (cytosol)
   Genes: YP_003611957.1

5. Transaldolase (TALA), EC 2.2.1.2
   Glyceraldehyde 3-phosphate + Sedoheptulose 7-phosphate <-> D-Erythrose 4-phosphate + D-Fructose 6-phosphate  (cytosol)
   Genes: YP_003611333.1 or YP_003614244.1

6. Sedoheptulose 1,7-bisphosphate D-glyceraldehyde-3-phosphate-lyase (FBA3), EC 4.1.2.13
   Sedoheptulose 1,7-bisphosphate <-> Dihydroxyacetone phosphate + D-Erythrose 4-phosphate  (cytosol)
   Genes: YP_003614727.1

7. Transketolase (TKT2), EC 2.2.1.1
   D-Erythrose 4-phosphate + D-Xylulose 5-phosphate <-> D-Fructose 6-phosphate + Glyceraldehyde 3-phosphate  (cytosol)
   Genes: YP_003614245.1 or YP_003614730.1 or (YP_003614125.1 and YP_003614126.1) or (YP_003614126.1 and YP_003614475.1)

8. Transketolase (TKT1), EC 2.2.1.1
   Alpha-D-Ribose 5-phosphate + D-Xylulose 5-phosphate <-> Glyceraldehyde 3-phosphate + Sedoheptulose 7-phosphate  (cytosol)
   Genes: YP_003614245.1 or YP_003614730.1 or (YP_003614125.1 and YP_003614126.1) or (YP_003614126.1 and YP_003614475.1)

9. Phosphofructokinase (s7p) (PFK_3), EC 2.7.1.11
   ATP + Sedoheptulose 7-phosphate -> ADP + H+ + Sedoheptulose 1,7-bisphosphate  (cytosol)
   Genes: YP_003615532.1

10. Phosphogluconate dehydrogenase (GND), EC 1.1.1.44
   6-Phospho-D-gluconate + NADP+ -> CO2 + NADPH + D-Ribulose 5-phosphate  (cytosol)
   Genes: YP_003613835.1

11. Ribulose 5-phosphate 3-epimerase (RPE), EC 5.1.3.1
   D-Ribulose 5-phosphate <-> D-Xylulose 5-phosphate  (cytosol)
   Genes: YP_003615224.1

12. Ribose-5-phosphate isomerase (RPI), EC 5.3.1.6
   Alpha-D-Ribose 5-phosphate <-> D-Ribulose 5-phosphate  (cytosol)
   Genes: YP_003614722.1

13. Glucose 6 phosphate isomerase (G6PI), EC 5.3.1.9
   D-Glucose 6-phosphate <-> Beta D glucose 6 phosphate  (cytosol)

Genes: YP_003611957.1, YP_003611956.1, YP_003614727.1, YP_003611955.1, YP_003613835.1, YP_003615532.1, YP_003613455.1, YP_003615224.1, YP_003614722.1, YP_003611333.1, YP_003614244.1, YP_003614245.1, YP_003614730.1, YP_003614125.1, YP_003614126.1, YP_003614475.1